One subsystem of AGORA2 Enterococcus faecalis B878, a genome-scale metabolic model of Enterococcus faecalis B878, version 2.01: 14 reactions and 19 genes.

reaction | equation | compartment | EC | gene rule | PMID
5-deoxyadenosine nuclosidase | 5-Deoxyadenosine + H2O → 5-deoxyribose + Adenine | cytosol | - | - | -
Adenosylmethionine Decarboxylase | S-Adenosyl-L-methionine + H+ → S-Adenosylmethioninamine + CO2 | cytosol | 4.1.1.50 | - | -
Agmantine deiminase | agmatinium(2+) + H2O → N-Carbamoylputrescine + Ammonium | cytosol | 3.5.3.12 | SAY_RS06315 | -
Arginine deiminase | L-arginine + H2O → L-citrulline + Ammonium | cytosol | 3.5.3.6 | SAY_RS18765 | -
Carbamate kinase | ATP + CO2 + Ammonium ⇌ ADP + Carbamoyl phosphate + 2 H+ | cytosol | 2.7.2.2 | SAY_RS06320 or SAY_RS04615 or SAY_RS18775 or SAY_RS14800 | -
L-Erythro-4-Hydroxyglutamate:2-Oxoglutarate Aminotransferase | 2-Oxoglutarate + erythro-4-hydroxy-L-glutamate(1-) → 4-hydroxy-2-oxoglutarate(2-) + L-glutamate | cytosol | 2.6.1.1 | SAY_RS07025 or SAY_RS18830 or SAY_RS14015 | -
2-dehydro-3-deoxy-phosphogluconate aldolase | 4-hydroxy-2-oxoglutarate(2-) ⇌ glyoxylate + Pyruvate | cytosol | 4.1.2.14 | (SAY_RS04790 or SAY_RS13750 or SAY_RS17520) and (SAY_RS13750 or SAY_RS17520 or SAY_RS04790) | -
glutamate 5-kinase | ATP + L-glutamate → ADP + L-Glutamate 5-phosphate | cytosol | 2.7.2.11 | 1157366.3.54.peg | -
Glutamate-5-semialdehyde dehydrogenase, reversible | L-Glutamate 5-phosphate + H+ + NADPH ⇌ L-Glutamate 5-semialdehyde + NADP+ + phosphate | cytosol | 1.2.1.41 | 1157366.3.53.peg | -
ornithine transacetylase | N(2)-acetyl-L-ornithine + L-glutamate ⇌ N-acetyl-L-glutamate(2-) + Ornithine | cytosol | 2.3.1.35 | 1157366.3.2356_17.peg or 1157366.3.3064_17.peg | -
ornithine transaminase | 2-Oxoglutarate + Ornithine → L-Glutamate 5-semialdehyde + L-glutamate | cytosol | 2.6.1.13 | - | -
methylthioadenosine nucleosidase | 5-Methylthioadenosine + H2O → 5-Methylthio-D-ribose + Adenine | cytosol | 3.2.2.16 | SAY_RS15600 and SAY_RS15600 | -
L-ProlineNADP+ 5-oxidoreductase | NADP+ + L-proline ⇌ 1-Pyrroline-5-carboxylate + 2 H+ + NADPH | cytosol | 1.5.1.2 | SAY_RS07365 or SAY_RS14245 | -
L-ProlineNAD+ 5-Oxidoreductase | NAD+ + L-proline → 1-Pyrroline-5-carboxylate + 2 H+ + NADH | cytosol | 1.5.1.2, 1.5.99.8 | SAY_RS07365 or SAY_RS14245 | -

Subsystem: Arginine and proline metabolism